1316413.3 (emmamglass/PATHGENN): Xylene degradation
Organism: Streptococcus salivarius
3 reactions and 3 genes.
The model file names no subsystems; reactions are grouped by the subsystem or pathway that their identifiers have in BiGG, VMH, KEGG or MetaCyc, so a group may be only a fragment of its pathway.
The model names genes by KEGG entries, such as ssah:HSISS4_01223. These are probably homologs, not this organism's own genes.

- 4-Methylcatechol + O2 -> 2-Hydroxy-5-methyl-cis,cis-muconic semialdehyde + H+ in the cytosol. 4-Methylcatechol:oxygen 2,3-oxidoreductase(decyclizing) (EC 1.13.11.2), encoded by ssah:HSISS4_01223 or too:C7K38_03785.
- 3-Methylcatechol + O2 -> 2-Hydroxy-6-oxo-hept-2,4-dienoate + H+ in the cytosol. 3-Methylcatechol:oxygen 2,3-oxidoreductase(decyclizing) (EC 1.13.11.2), encoded by ssah:HSISS4_01223 or too:C7K38_03785.
- 2-Hydroxy-5-methyl-cis,cis-muconate <-> 2-Oxo-5-methyl-cis-muconate in the cytosol. 2-Hydroxy-5-Methyl-Cis,Cis-Muconate 2-Oxo-5-Methyl-Cis-Muconate Isomerase (EC 5.3.2.-), encoded by sga:GALLO_1032.